Bile acid metabolism in Roseburia inulinivorans DSM 16841
Subsystem of AGORA 1.03 Roseburia inulinivorans DSM 16841, a genome-scale metabolic model of Roseburia inulinivorans DSM 16841. It holds 4 reactions and 3 genes.

1. Glycochenodeoxycholate hydrolysis by bile salt hydrolase (EC 3.5.1.24)
   glycochenodeoxycholate + Water => chenodeoxycholate + Glycine + proton  (extracellular space)
   Genes: 622312.4.peg.242 or 622312.4.peg.2562 or 622312.4.peg.3730

2. Glycocholate hydrolysis by bile salt hydrolase (EC 3.5.1.24)
   glycocholate + Water => Cholate + Glycine + proton  (extracellular space)
   Genes: 622312.4.peg.242 or 622312.4.peg.2562 or 622312.4.peg.3730

3. Taurochenodeoxycholate hydrolysis by bile salt hydrolase (EC 3.5.1.24, EC 3.5.1.74)
   Water + taurochenodeoxycholate => chenodeoxycholate + proton + Taurine  (extracellular space)
   Genes: 622312.4.peg.242 or 622312.4.peg.2562 or 622312.4.peg.3730

4. Taurocholate hydrolysis by bile salt hydrolase (EC 3.5.1.24)
   Water + taurocholate => Cholate + proton + Taurine  (extracellular space)
   Genes: 622312.4.peg.242 or 622312.4.peg.2562 or 622312.4.peg.3730

Genes: 622312.4.peg.242, 622312.4.peg.2562, 622312.4.peg.3730